Cardiolipin Biosynthesis CL(18:0/18:3(6Z,9Z,12Z)/20:3(5Z,8Z,11Z)/20:4(8Z,11Z,14Z,17Z)) (SMP0084646, PW085664)

Organism: Caenorhabditis elegans
Category: Metabolite Pathway / Metabolic

Steps
1. NADH + Dihydroxyacetone phosphate + Hydrogen Ion => NAD + Glycerol 3-phosphate; enzyme: Glycerol-3-phosphate dehydrogenase [NAD(+)], cytoplasmic (gpdh-2)
2. Stearoyl-CoA + Glycerol 3-phosphate => Coenzyme A + LPA(18:0/0:0); enzyme: Probable glycerol-3-phosphate acyltransferase, mitochondrial (acl-6)
3. LPA(18:0/0:0) + gamma-Linolenoyl-CoA => Coenzyme A + PA(18:0/18:3(6Z,9Z,12Z)); enzyme: Putative 1-acyl-sn-glycerol-3-phosphate acyltransferase acl-1 (acl-1)
4. Transport: PA(18:0/18:3(6Z,9Z,12Z)) [Mitochondrial Outer Membrane] => PA(18:0/18:3(6Z,9Z,12Z)) [Mitochondrial Inner Membrane]
5. PA(18:0/18:3(6Z,9Z,12Z)) + Cytidine triphosphate => CDP-DG(18:0/18:3(6Z,9Z,12Z)) + Pyrophosphate; enzyme: Phosphatidate cytidylyltransferase (cdgs-1); EC 2.7.7.41
6. CDP-DG(18:0/18:3(6Z,9Z,12Z)) + Glycerol 3-phosphate => Cytidine monophosphate + PGP(18:0/18:3(6Z,9Z,12Z)); enzyme: CDP-diacylglycerol--glycerol-3-phosphate 3-phosphatidyltransferase (pgs-1); EC 2.7.8.5
7. Water + PGP(18:0/18:3(6Z,9Z,12Z)) => Phosphate + PG(18:0/18:3(6Z,9Z,12Z)); enzyme: Uncharacterized protein (F13D11.3)
8. CDP-DG(20:3(5Z,8Z,11Z)/20:4(8Z,11Z,14Z,17Z)) + PG(18:0/18:3(6Z,9Z,12Z)) => Cytidine monophosphate + CL(18:0/18:3(6Z,9Z,12Z)/20:3(5Z,8Z,11Z)/20:4(8Z,11Z,14Z,17Z)); enzyme: Probable cardiolipin synthase (CMP-forming) (crls-1)

Linked pathways
Glycolysis via Dihydroxyacetone phosphate

Proteins
Probable glycerol-3-phosphate dehydrogenase 2 (gpdh-2, P34517); Probable cardiolipin synthase (CMP-forming) (crls-1, O01916); Uncharacterized protein (F13D11.3, Q19388); CDP-diacylglycerol--glycerol-3-phosphate 3-phosphatidyltransferase (pgs-1, Q9BL79); Phosphatidate cytidylyltransferase (cdgs-1, P53439); Putative 1-acyl-sn-glycerol-3-phosphate acyltransferase acl-1 (acl-1, Q93841); Probable glycerol-3-phosphate acyltransferase, mitochondrial (acl-6, Q22949)

Metabolites
CDP-DG(18:0/18:3(6Z,9Z,12Z)); CDP-DG(20:3(5Z,8Z,11Z)/20:4(8Z,11Z,14Z,17Z)); CL(18:0/18:3(6Z,9Z,12Z)/20:3(5Z,8Z,11Z)/20:4(8Z,11Z,14Z,17Z)); Coenzyme A; Cytidine monophosphate; Cytidine triphosphate; Dihydroxyacetone phosphate; Glycerol 3-phosphate; Hydrogen Ion; LPA(18:0/0:0); NAD; NADH; PA(18:0/18:3(6Z,9Z,12Z)); PG(18:0/18:3(6Z,9Z,12Z)); PGP(18:0/18:3(6Z,9Z,12Z)); Phosphate; Pyrophosphate; Stearoyl-CoA; Water; gamma-Linolenoyl-CoA

Summary
Cardiolipin (CL) is an important component of the inner mitochondrial membrane where it constitutes about 20% of the total lipid composition. It is essential for the optimal function of numerous enzymes that are involved in mitochondrial energy metabolism (Wikipedia). Cardiolipin biosynthesis occurs mainly in the mitochondria, but there also exists an alternative synthesis route for CDP-diacylglycerol that takes place in the endoplasmic reticulum. This second route may supplement this pathway. All membrane-localized enzymes are coloured dark green in the image. First, dihydroxyacetone phosphate (or glycerone phosphate) from glycolysis is used by the cytosolic enzyme glycerol-3-phosphate dehydrogenase [NAD(+)] to synthesize sn-glycerol 3-phosphate. Second, the mitochondrial outer membrane enzyme glycerol-3-phosphate acyltransferase esterifies an acyl-group to the sn-1 position of sn-glycerol 3-phosphate to form 1-acyl-sn-glycerol 3-phosphate (lysophosphatidic acid or LPA). Third, the enzyme 1-acyl-sn-glycerol-3-phosphate acyltransferase converts LPA into phosphatidic acid (PA or 1,2-diacyl-sn-glycerol 3-phosphate) by esterifying an acyl-group to the sn-2 position of the glycerol backbone. PA is then transferred to the inner mitochondrial membrane to continue cardiolipin synthesis. Fourth, magnesium-dependent phosphatidate cytidylyltransferase catalyzes the conversion of PA into CDP-diacylglycerol. Fifth, CDP-diacylglycerol--glycerol-3-phosphate 3-phosphatidyltransferase synthesizes phosphatidylglycerophosphate (PGP). Sixth, phosphatidylglycerophosphatase and protein-tyrosine phosphatase dephosphorylates PGP to form phosphatidylglycerol (PG). Last, cardiolipin synthase catalyzes the synthesis of cardiolipin by transferring a phosphatidyl group from a second CDP-diacylglycerol to PG.

References
PMID 22409430, PMID 28978773, PMID 26121959, PMID 7906398, PMID 9851916, PMID 24449268